Reactions with no subsystem in Homo sapiens (part 5 of 5)
Subsystem of ecModel_batch (SysBioChalmers/EnzymeConstrained_humanModels), a genome-scale metabolic model of Homo sapiens. It holds 1879 reactions and 1879 genes.

1510. draw_prot_Q9BRC7
   87.5843 prot_pool => prot_Q9BRC7  (extracellular)
   Genes: PLCD4

1511. draw_prot_Q9BRR6
   54.0884 prot_pool => prot_Q9BRR6  (extracellular)
   Genes: ADPGK

1512. draw_prot_Q9BRS2
   65.5823 prot_pool => prot_Q9BRS2  (extracellular)
   Genes: RIOK1

1513. draw_prot_Q9BSD7
   20.7129 prot_pool => prot_Q9BSD7  (extracellular)
   Genes: NTPCR

1514. draw_prot_Q9BT22
   52.5178 prot_pool => prot_Q9BT22  (extracellular)
   Genes: ALG1

1515. draw_prot_Q9BT40
   51.09 prot_pool => prot_Q9BT40  (extracellular)
   Genes: INPP5K

1516. draw_prot_Q9BT43
   25.3337 prot_pool => prot_Q9BT43  (extracellular)
   Genes: POLR3GL

1517. draw_prot_Q9BTE0
   23.3612 prot_pool => prot_Q9BTE0  (extracellular)
   Genes: NAT9

1518. draw_prot_Q9BTU6
   54.0219 prot_pool => prot_Q9BTU6  (extracellular)
   Genes: PI4K2A

1519. draw_prot_Q9BTY2
   54.066 prot_pool => prot_Q9BTY2  (extracellular)
   Genes: FUCA2

1520. draw_prot_Q9BTZ2
   29.5369 prot_pool => prot_Q9BTZ2  (extracellular)
   Genes: DHRS4

1521. draw_prot_Q9BU02
   25.5657 prot_pool => prot_Q9BU02  (extracellular)
   Genes: THTPA

1522. draw_prot_Q9BUB5
   51.342 prot_pool => prot_Q9BUB5  (extracellular)
   Genes: MKNK1

1523. draw_prot_Q9BUI4
   60.6111 prot_pool => prot_Q9BUI4  (extracellular)
   Genes: POLR3C

1524. draw_prot_Q9BUM1
   38.7343 prot_pool => prot_Q9BUM1  (extracellular)
   Genes: G6PC3

1525. draw_prot_Q9BUP3
   27.0486 prot_pool => prot_Q9BUP3  (extracellular)
   Genes: HTATIP2

1526. draw_prot_Q9BUT1
   26.7235 prot_pool => prot_Q9BUT1  (extracellular)
   Genes: BDH2

1527. draw_prot_Q9BV10
   54.6543 prot_pool => prot_Q9BV10  (extracellular)
   Genes: ALG12

1528. draw_prot_Q9BV20
   39.1495 prot_pool => prot_Q9BV20  (extracellular)
   Genes: MRI1

1529. draw_prot_Q9BV23
   38.3304 prot_pool => prot_Q9BV23  (extracellular)
   Genes: ABHD6

1530. draw_prot_Q9BV57
   21.4982 prot_pool => prot_Q9BV57  (extracellular)
   Genes: ADI1

1531. draw_prot_Q9BV79
   40.4616 prot_pool => prot_Q9BV79  (extracellular)
   Genes: MECR

1532. draw_prot_Q9BVG9
   56.2524 prot_pool => prot_Q9BVG9  (extracellular)
   Genes: PTDSS2

1533. draw_prot_Q9BVJ7
   16.588 prot_pool => prot_Q9BVJ7  (extracellular)
   Genes: DUSP23

1534. draw_prot_Q9BVK2
   60.0869 prot_pool => prot_Q9BVK2  (extracellular)
   Genes: ALG8

1535. draw_prot_Q9BVL2
   60.8961 prot_pool => prot_Q9BVL2  (extracellular)
   Genes: NUP58

1536. draw_prot_Q9BVM4
   17.3285 prot_pool => prot_Q9BVM4  (extracellular)
   Genes: GGACT

1537. draw_prot_Q9BVS4
   63.2823 prot_pool => prot_Q9BVS4  (extracellular)
   Genes: RIOK2

1538. draw_prot_Q9BW27
   75.0189 prot_pool => prot_Q9BW27  (extracellular)
   Genes: NUP85

1539. draw_prot_Q9BW60
   32.6624 prot_pool => prot_Q9BW60  (extracellular)
   Genes: ELOVL1

1540. draw_prot_Q9BW72
   11.5284 prot_pool => prot_Q9BW72  (extracellular)
   Genes: HIGD2A

1541. draw_prot_Q9BW91
   39.1246 prot_pool => prot_Q9BW91  (extracellular)
   Genes: NUDT9

1542. draw_prot_Q9BWD1
   41.3505 prot_pool => prot_Q9BWD1  (extracellular)
   Genes: ACAT2

1543. draw_prot_Q9BWT3
   82.8019 prot_pool => prot_Q9BWT3  (extracellular)
   Genes: PAPOLG

1544. draw_prot_Q9BWU1
   56.8018 prot_pool => prot_Q9BWU1  (extracellular)
   Genes: CDK19

1545. draw_prot_Q9BX95
   49.1075 prot_pool => prot_Q9BX95  (extracellular)
   Genes: SGPP1

1546. draw_prot_Q9BXA6
   30.3308 prot_pool => prot_Q9BXA6  (extracellular)
   Genes: TSSK6

1547. draw_prot_Q9BXM7
   62.7688 prot_pool => prot_Q9BXM7  (extracellular)
   Genes: PINK1

1548. draw_prot_Q9BY32
   21.4454 prot_pool => prot_Q9BY32  (extracellular)
   Genes: ITPA

1549. draw_prot_Q9BY43
   25.098 prot_pool => prot_Q9BY43  (extracellular)
   Genes: CHMP4A

1550. draw_prot_Q9BY49
   32.5439 prot_pool => prot_Q9BY49  (extracellular)
   Genes: PECR

1551. draw_prot_Q9BY50
   21.5421 prot_pool => prot_Q9BY50  (extracellular)
   Genes: SEC11C

1552. draw_prot_Q9BY64
   60.9056 prot_pool => prot_Q9BY64  (extracellular)
   Genes: UGT2B28

1553. draw_prot_Q9BY76
   45.2138 prot_pool => prot_Q9BY76  (extracellular)
   Genes: ANGPTL4

1554. draw_prot_Q9BY84
   73.1012 prot_pool => prot_Q9BY84  (extracellular)
   Genes: DUSP16

1555. draw_prot_Q9BYC2
   56.1394 prot_pool => prot_Q9BYC2  (extracellular)
   Genes: OXCT2

1556. draw_prot_Q9BYC5
   66.5151 prot_pool => prot_Q9BYC5  (extracellular)
   Genes: FUT8

1557. draw_prot_Q9BYG0
   44.0523 prot_pool => prot_Q9BYG0  (extracellular)
   Genes: B3GNT5

1558. draw_prot_Q9BYV1
   57.1558 prot_pool => prot_Q9BYV1  (extracellular)
   Genes: AGXT2

1559. draw_prot_Q9BYW2
   287.594 prot_pool => prot_Q9BYW2  (extracellular)
   Genes: SETD2

1560. draw_prot_Q9BZ23
   62.6801 prot_pool => prot_Q9BZ23  (extracellular)
   Genes: PANK2

1561. draw_prot_Q9BZ95
   161.611 prot_pool => prot_Q9BZ95  (extracellular)
   Genes: NSD3

1562. draw_prot_Q9BZL6
   96.7496 prot_pool => prot_Q9BZL6  (extracellular)
   Genes: PRKD2

1563. draw_prot_Q9BZM1
   21.067 prot_pool => prot_Q9BZM1  (extracellular)
   Genes: PLA2G12A

1564. draw_prot_Q9BZX2
   29.2988 prot_pool => prot_Q9BZX2  (extracellular)
   Genes: UCK2

1565. draw_prot_Q9C0B5
   77.5442 prot_pool => prot_Q9C0B5  (extracellular)
   Genes: ZDHHC5

1566. draw_prot_Q9C0D9
   45.2283 prot_pool => prot_Q9C0D9  (extracellular)
   Genes: SELENOI

1567. draw_prot_Q9C0I1
   86.1468 prot_pool => prot_Q9C0I1  (extracellular)
   Genes: MTMR12

1568. draw_prot_Q9C0J1
   42.3103 prot_pool => prot_Q9C0J1  (extracellular)
   Genes: B3GNT4

1569. draw_prot_Q9GZS1
   53.9617 prot_pool => prot_Q9GZS1  (extracellular)
   Genes: POLR1E

1570. draw_prot_Q9GZT4
   36.5659 prot_pool => prot_Q9GZT4  (extracellular)
   Genes: SRR

1571. draw_prot_Q9GZU7
   29.2031 prot_pool => prot_Q9GZU7  (extracellular)
   Genes: CTDSP1

1572. draw_prot_Q9GZZ1
   19.3981 prot_pool => prot_Q9GZZ1  (extracellular)
   Genes: NAA50

1573. draw_prot_Q9H008
   29.1651 prot_pool => prot_Q9H008  (extracellular)
   Genes: LHPP

1574. draw_prot_Q9H0A0
   115.729 prot_pool => prot_Q9H0A0  (extracellular)
   Genes: NAT10

1575. draw_prot_Q9H0C8
   42.9061 prot_pool => prot_Q9H0C8  (extracellular)
   Genes: ILKAP

1576. draw_prot_Q9H0K1
   103.915 prot_pool => prot_Q9H0K1  (extracellular)
   Genes: SIK2

1577. draw_prot_Q9H0N5
   14.3653 prot_pool => prot_Q9H0N5  (extracellular)
   Genes: PCBD2

1578. draw_prot_Q9H0P0
   37.9477 prot_pool => prot_Q9H0P0  (extracellular)
   Genes: NT5C3A

1579. draw_prot_Q9H1B5
   96.7665 prot_pool => prot_Q9H1B5  (extracellular)
   Genes: XYLT2

1580. draw_prot_Q9H1D9
   35.6836 prot_pool => prot_Q9H1D9  (extracellular)
   Genes: POLR3F

1581. draw_prot_Q9H237
   52.3171 prot_pool => prot_Q9H237  (extracellular)
   Genes: PORCN

1582. draw_prot_Q9H2F3
   41.0158 prot_pool => prot_Q9H2F3  (extracellular)
   Genes: HSD3B7

1583. draw_prot_Q9H2G2
   142.693 prot_pool => prot_Q9H2G2  (extracellular)
   Genes: SLK

1584. draw_prot_Q9H2K8
   105.405 prot_pool => prot_Q9H2K8  (extracellular)
   Genes: TAOK3

1585. draw_prot_Q9H2U2
   37.9198 prot_pool => prot_Q9H2U2  (extracellular)
   Genes: PPA2

1586. draw_prot_Q9H2X6
   130.965 prot_pool => prot_Q9H2X6  (extracellular)
   Genes: HIPK2

1587. draw_prot_Q9H3H5
   46.0895 prot_pool => prot_Q9H3H5  (extracellular)
   Genes: DPAGT1

1588. draw_prot_Q9H3S4
   27.265 prot_pool => prot_Q9H3S4  (extracellular)
   Genes: TPK1

1589. draw_prot_Q9H3S5
   49.4592 prot_pool => prot_Q9H3S5  (extracellular)
   Genes: PIGM

1590. draw_prot_Q9H3S7
   178.973 prot_pool => prot_Q9H3S7  (extracellular)
   Genes: PTPN23

1591. draw_prot_Q9H422
   133.742 prot_pool => prot_Q9H422  (extracellular)
   Genes: HIPK3

1592. draw_prot_Q9H477
   34.1426 prot_pool => prot_Q9H477  (extracellular)
   Genes: RBKS

1593. draw_prot_Q9H479
   35.1709 prot_pool => prot_Q9H479  (extracellular)
   Genes: FN3K

1594. draw_prot_Q9H490
   50.0512 prot_pool => prot_Q9H490  (extracellular)
   Genes: PIGU

1595. draw_prot_Q9H4A3
   250.792 prot_pool => prot_Q9H4A3  (extracellular)
   Genes: WNK1

1596. draw_prot_Q9H4A4
   72.5951 prot_pool => prot_Q9H4A4  (extracellular)
   Genes: RNPEP

1597. draw_prot_Q9H4B4
   71.6289 prot_pool => prot_Q9H4B4  (extracellular)
   Genes: PLK3

1598. draw_prot_Q9H4F1
   34.2003 prot_pool => prot_Q9H4F1  (extracellular)
   Genes: ST6GALNAC4

1599. draw_prot_Q9H4Y5
   28.2535 prot_pool => prot_Q9H4Y5  (extracellular)
   Genes: GSTO2

1600. draw_prot_Q9H553
   47.0911 prot_pool => prot_Q9H553  (extracellular)
   Genes: ALG2

1601. draw_prot_Q9H5I1
   46.6818 prot_pool => prot_Q9H5I1  (extracellular)
   Genes: SUV39H2

1602. draw_prot_Q9H5J4
   31.3756 prot_pool => prot_Q9H5J4  (extracellular)
   Genes: ELOVL6

1603. draw_prot_Q9H6E5
   93.8465 prot_pool => prot_Q9H6E5  (extracellular)
   Genes: TUT1

1604. draw_prot_Q9H6R6
   47.6623 prot_pool => prot_Q9H6R6  (extracellular)
   Genes: ZDHHC6

1605. draw_prot_Q9H6U8
   69.8628 prot_pool => prot_Q9H6U8  (extracellular)
   Genes: ALG9

1606. draw_prot_Q9H773
   18.6807 prot_pool => prot_Q9H773  (extracellular)
   Genes: DCTPP1

1607. draw_prot_Q9H792
   193.105 prot_pool => prot_Q9H792  (extracellular)
   Genes: PEAK1

1608. draw_prot_Q9H7B4
   49.0968 prot_pool => prot_Q9H7B4  (extracellular)
   Genes: SMYD3

1609. draw_prot_Q9H7X0
   27.4511 prot_pool => prot_Q9H7X0  (extracellular)
   Genes: NAA60

1610. draw_prot_Q9H7Z7
   41.9428 prot_pool => prot_Q9H7Z7  (extracellular)
   Genes: PTGES2

1611. draw_prot_Q9H845
   68.7596 prot_pool => prot_Q9H845  (extracellular)
   Genes: ACAD9

1612. draw_prot_Q9H8P0
   36.521 prot_pool => prot_Q9H8P0  (extracellular)
   Genes: SRD5A3

1613. draw_prot_Q9H8X2
   56.016 prot_pool => prot_Q9H8X2  (extracellular)
   Genes: IPPK

1614. draw_prot_Q9H8X9
   45.9749 prot_pool => prot_Q9H8X9  (extracellular)
   Genes: ZDHHC11

1615. draw_prot_Q9H903
   37.3152 prot_pool => prot_Q9H903  (extracellular)
   Genes: MTHFD2L

1616. draw_prot_Q9H999
   41.0935 prot_pool => prot_Q9H999  (extracellular)
   Genes: PANK3

1617. draw_prot_Q9H9B1
   141.465 prot_pool => prot_Q9H9B1  (extracellular)
   Genes: EHMT1

1618. draw_prot_Q9H9Y6
   128.228 prot_pool => prot_Q9H9Y6  (extracellular)
   Genes: POLR1B

1619. draw_prot_Q9HA47
   31.4344 prot_pool => prot_Q9HA47  (extracellular)
   Genes: UCK1

1620. draw_prot_Q9HA64
   34.412 prot_pool => prot_Q9HA64  (extracellular)
   Genes: FN3KRP

1621. draw_prot_Q9HAB8
   34.0049 prot_pool => prot_Q9HAB8  (extracellular)
   Genes: PPCS

1622. draw_prot_Q9HAN9
   31.9321 prot_pool => prot_Q9HAN9  (extracellular)
   Genes: NMNAT1

1623. draw_prot_Q9HAZ1
   57.4914 prot_pool => prot_Q9HAZ1  (extracellular)
   Genes: CLK4

1624. draw_prot_Q9HBF5
   9.02346 prot_pool => prot_Q9HBF5  (extracellular)
   Genes: ST20

1625. draw_prot_Q9HBG4
   96.3848 prot_pool => prot_Q9HBG4  (extracellular)
   Genes: ATP6V0A4

1626. draw_prot_Q9HBH5
   36.8644 prot_pool => prot_Q9HBH5  (extracellular)
   Genes: RDH14

1627. draw_prot_Q9HBH9
   51.8745 prot_pool => prot_Q9HBH9  (extracellular)
   Genes: MKNK2

1628. draw_prot_Q9HBI6
   60.1453 prot_pool => prot_Q9HBI6  (extracellular)
   Genes: CYP4F11

1629. draw_prot_Q9HBU6
   50.9678 prot_pool => prot_Q9HBU6  (extracellular)
   Genes: ETNK1

1630. draw_prot_Q9HBY8
   47.6039 prot_pool => prot_Q9HBY8  (extracellular)
   Genes: SGK2

1631. draw_prot_Q9HC38
   34.7931 prot_pool => prot_Q9HC38  (extracellular)
   Genes: GLOD4

1632. draw_prot_Q9HCC0
   61.3327 prot_pool => prot_Q9HCC0  (extracellular)
   Genes: MCCC2

1633. draw_prot_Q9HCG7
   104.648 prot_pool => prot_Q9HCG7  (extracellular)
   Genes: GBA2

1634. draw_prot_Q9HCL2
   93.7939 prot_pool => prot_Q9HCL2  (extracellular)
   Genes: GPAM

1635. draw_prot_Q9HCP0
   48.5108 prot_pool => prot_Q9HCP0  (extracellular)
   Genes: CSNK1G1

1636. draw_prot_Q9HCU8
   12.4331 prot_pool => prot_Q9HCU8  (extracellular)
   Genes: POLD4

1637. draw_prot_Q9HD43
   122.351 prot_pool => prot_Q9HD43  (extracellular)
   Genes: PTPRH

1638. draw_prot_Q9NNW7
   56.5061 prot_pool => prot_Q9NNW7  (extracellular)
   Genes: TXNRD2

1639. draw_prot_Q9NP73
   126.055 prot_pool => prot_Q9NP73  (extracellular)
   Genes: ALG13

1640. draw_prot_Q9NP77
   22.5742 prot_pool => prot_Q9NP77  (extracellular)
   Genes: SSU72

1641. draw_prot_Q9NP80
   88.476 prot_pool => prot_Q9NP80  (extracellular)
   Genes: PNPLA8

1642. draw_prot_Q9NP87
   54.8152 prot_pool => prot_Q9NP87  (extracellular)
   Genes: POLM

1643. draw_prot_Q9NPB1
   25.8616 prot_pool => prot_Q9NPB1  (extracellular)
   Genes: NT5M

1644. draw_prot_Q9NPB8
   76.0341 prot_pool => prot_Q9NPB8  (extracellular)
   Genes: GPCPD1

1645. draw_prot_Q9NPF2
   41.5545 prot_pool => prot_Q9NPF2  (extracellular)
   Genes: CHST11

1646. draw_prot_Q9NPG8
   39.7864 prot_pool => prot_Q9NPG8  (extracellular)
   Genes: ZDHHC4

1647. draw_prot_Q9NPH0
   48.854 prot_pool => prot_Q9NPH0  (extracellular)
   Genes: ACP6

1648. draw_prot_Q9NPH2
   61.0673 prot_pool => prot_Q9NPH2  (extracellular)
   Genes: ISYNA1

1649. draw_prot_Q9NPJ3
   14.9603 prot_pool => prot_Q9NPJ3  (extracellular)
   Genes: ACOT13

1650. draw_prot_Q9NQ88
   30.0622 prot_pool => prot_Q9NQ88  (extracellular)
   Genes: TIGAR

1651. draw_prot_Q9NQR1
   42.8895 prot_pool => prot_Q9NQR1  (extracellular)
   Genes: KMT5A

1652. draw_prot_Q9NQR4
   30.6076 prot_pool => prot_Q9NQR4  (extracellular)
   Genes: NIT2

1653. draw_prot_Q9NQX3
   79.748 prot_pool => prot_Q9NQX3  (extracellular)
   Genes: GPHN

1654. draw_prot_Q9NR19
   78.5788 prot_pool => prot_Q9NR19  (extracellular)
   Genes: ACSS2

1655. draw_prot_Q9NR20
   59.6078 prot_pool => prot_Q9NR20  (extracellular)
   Genes: DYRK4

1656. draw_prot_Q9NR33
   12.2087 prot_pool => prot_Q9NR33  (extracellular)
   Genes: POLE4

1657. draw_prot_Q9NR45
   40.3071 prot_pool => prot_Q9NR45  (extracellular)
   Genes: NANS

1658. draw_prot_Q9NR48
   332.788 prot_pool => prot_Q9NR48  (extracellular)
   Genes: ASH1L

1659. draw_prot_Q9NR63
   57.5121 prot_pool => prot_Q9NR63  (extracellular)
   Genes: CYP26B1

1660. draw_prot_Q9NR71
   85.515 prot_pool => prot_Q9NR71  (extracellular)
   Genes: ASAH2

1661. draw_prot_Q9NRA0
   69.2171 prot_pool => prot_Q9NRA0  (extracellular)
   Genes: SPHK2

1662. draw_prot_Q9NRB3
   48.4141 prot_pool => prot_Q9NRB3  (extracellular)
   Genes: CHST12

1663. draw_prot_Q9NRC8
   44.8981 prot_pool => prot_Q9NRC8  (extracellular)
   Genes: SIRT7

1664. draw_prot_Q9NRD9
   177.234 prot_pool => prot_Q9NRD9  (extracellular)
   Genes: DUOX1

1665. draw_prot_Q9NRF9
   16.8593 prot_pool => prot_Q9NRF9  (extracellular)
   Genes: POLE3

1666. draw_prot_Q9NRH2
   84.2756 prot_pool => prot_Q9NRH2  (extracellular)
   Genes: SNRK

1667. draw_prot_Q9NRM7
   120.135 prot_pool => prot_Q9NRM7  (extracellular)
   Genes: LATS2

1668. draw_prot_Q9NRN7
   35.7756 prot_pool => prot_Q9NRN7  (extracellular)
   Genes: AASDHPPT

1669. draw_prot_Q9NRP7
   143.995 prot_pool => prot_Q9NRP7  (extracellular)
   Genes: STK36

1670. draw_prot_Q9NRR6
   70.2051 prot_pool => prot_Q9NRR6  (extracellular)
   Genes: INPP5E

1671. draw_prot_Q9NRW4
   20.9098 prot_pool => prot_Q9NRW4  (extracellular)
   Genes: DUSP22

1672. draw_prot_Q9NRX4
   13.8324 prot_pool => prot_Q9NRX4  (extracellular)
   Genes: PHPT1

1673. draw_prot_Q9NRZ5
   44.0208 prot_pool => prot_Q9NRZ5  (extracellular)
   Genes: AGPAT4

1674. draw_prot_Q9NRZ7
   43.3804 prot_pool => prot_Q9NRZ7  (extracellular)
   Genes: AGPAT3

1675. draw_prot_Q9NS00
   42.2023 prot_pool => prot_Q9NS00  (extracellular)
   Genes: C1GALT1

1676. draw_prot_Q9NSD9
   66.1149 prot_pool => prot_Q9NSD9  (extracellular)
   Genes: FARSB

1677. draw_prot_Q9NSU2
   38.9229 prot_pool => prot_Q9NSU2  (extracellular)
   Genes: TREX1

1678. draw_prot_Q9NSY1
   129.17 prot_pool => prot_Q9NSY1  (extracellular)
   Genes: BMP2K

1679. draw_prot_Q9NTG7
   43.5729 prot_pool => prot_Q9NTG7  (extracellular)
   Genes: SIRT3

1680. draw_prot_Q9NTJ4
   115.834 prot_pool => prot_Q9NTJ4  (extracellular)
   Genes: MAN2C1

1681. draw_prot_Q9NTJ5
   66.9662 prot_pool => prot_Q9NTJ5  (extracellular)
   Genes: SACM1L

1682. draw_prot_Q9NUB1
   74.8561 prot_pool => prot_Q9NUB1  (extracellular)
   Genes: ACSS1

1683. draw_prot_Q9NUD9
   55.7122 prot_pool => prot_Q9NUD9  (extracellular)
   Genes: PIGV

1684. draw_prot_Q9NUE0
   42.0305 prot_pool => prot_Q9NUE0  (extracellular)
   Genes: ZDHHC18

1685. draw_prot_Q9NUI1
   30.7774 prot_pool => prot_Q9NUI1  (extracellular)
   Genes: DECR2

1686. draw_prot_Q9NUN7
   31.5511 prot_pool => prot_Q9NUN7  (extracellular)
   Genes: ACER3

1687. draw_prot_Q9NUQ2
   42.0718 prot_pool => prot_Q9NUQ2  (extracellular)
   Genes: AGPAT5

1688. draw_prot_Q9NUV7
   62.0488 prot_pool => prot_Q9NUV7  (extracellular)
   Genes: SPTLC3

1689. draw_prot_Q9NV23
   29.9308 prot_pool => prot_Q9NV23  (extracellular)
   Genes: OLAH

1690. draw_prot_Q9NVE7
   85.9901 prot_pool => prot_Q9NVE7  (extracellular)
   Genes: PANK4

1691. draw_prot_Q9NVH6
   49.5169 prot_pool => prot_Q9NVH6  (extracellular)
   Genes: TMLHE

1692. draw_prot_Q9NVS9
   29.9877 prot_pool => prot_Q9NVS9  (extracellular)
   Genes: PNPO

1693. draw_prot_Q9NVU0
   79.8974 prot_pool => prot_Q9NVU0  (extracellular)
   Genes: POLR3E

1694. draw_prot_Q9NVV4
   66.171 prot_pool => prot_Q9NVV4  (extracellular)
   Genes: MTPAP

1695. draw_prot_Q9NW08
   127.784 prot_pool => prot_Q9NW08  (extracellular)
   Genes: POLR3B

1696. draw_prot_Q9NWM0
   61.8186 prot_pool => prot_Q9NWM0  (extracellular)
   Genes: SMOX

1697. draw_prot_Q9NWU1
   48.8424 prot_pool => prot_Q9NWU1  (extracellular)
   Genes: OXSM

1698. draw_prot_Q9NWW6
   23.1932 prot_pool => prot_Q9NWW6  (extracellular)
   Genes: NMRK1

1699. draw_prot_Q9NWZ3
   51.5292 prot_pool => prot_Q9NWZ3  (extracellular)
   Genes: IRAK4

1700. draw_prot_Q9NWZ5
   61.1406 prot_pool => prot_Q9NWZ5  (extracellular)
   Genes: UCKL1

1701. draw_prot_Q9NX14
   17.3165 prot_pool => prot_Q9NX14  (extracellular)
   Genes: NDUFB11

1702. draw_prot_Q9NX62
   38.681 prot_pool => prot_Q9NX62  (extracellular)
   Genes: BPNT2

1703. draw_prot_Q9NXA8
   33.8806 prot_pool => prot_Q9NXA8  (extracellular)
   Genes: SIRT5

1704. draw_prot_Q9NXE4
   93.351 prot_pool => prot_Q9NXE4  (extracellular)
   Genes: SMPD4

1705. draw_prot_Q9NXF8
   35.1398 prot_pool => prot_Q9NXF8  (extracellular)
   Genes: ZDHHC7

1706. draw_prot_Q9NXR7
   43.5512 prot_pool => prot_Q9NXR7  (extracellular)
   Genes: BABAM2

1707. draw_prot_Q9NY59
   71.0804 prot_pool => prot_Q9NY59  (extracellular)
   Genes: SMPD3

1708. draw_prot_Q9NY97
   46.0215 prot_pool => prot_Q9NY97  (extracellular)
   Genes: B3GNT2

1709. draw_prot_Q9NYA1
   42.5174 prot_pool => prot_Q9NYA1  (extracellular)
   Genes: SPHK1

1710. draw_prot_Q9NYG2
   34.1701 prot_pool => prot_Q9NYG2  (extracellular)
   Genes: ZDHHC3

1711. draw_prot_Q9NYL2
   91.1542 prot_pool => prot_Q9NYL2  (extracellular)
   Genes: MAP3K20

1712. draw_prot_Q9NYP7
   35.293 prot_pool => prot_Q9NYP7  (extracellular)
   Genes: ELOVL5

1713. draw_prot_Q9NYU1
   174.733 prot_pool => prot_Q9NYU1  (extracellular)
   Genes: UGGT2

1714. draw_prot_Q9NYU2
   177.188 prot_pool => prot_Q9NYU2  (extracellular)
   Genes: UGGT1

1715. draw_prot_Q9NYV4
   164.154 prot_pool => prot_Q9NYV4  (extracellular)
   Genes: CDK12

1716. draw_prot_Q9NYW8
   82.9935 prot_pool => prot_Q9NYW8  (extracellular)
   Genes: RBAK

1717. draw_prot_Q9NYY3
   78.2359 prot_pool => prot_Q9NYY3  (extracellular)
   Genes: PLK2

1718. draw_prot_Q9NZ01
   36.034 prot_pool => prot_Q9NZ01  (extracellular)
   Genes: TECR

1719. draw_prot_Q9NZB8
   70.1047 prot_pool => prot_Q9NZB8  (extracellular)
   Genes: MOCS1

1720. draw_prot_Q9NZC7
   46.6763 prot_pool => prot_Q9NZC7  (extracellular)
   Genes: WWOX

1721. draw_prot_Q9NZJ5
   125.215 prot_pool => prot_Q9NZJ5  (extracellular)
   Genes: EIF2AK3

1722. draw_prot_Q9NZJ6
   41.0536 prot_pool => prot_Q9NZJ6  (extracellular)
   Genes: COQ3

1723. draw_prot_Q9NZJ9
   20.3058 prot_pool => prot_Q9NZJ9  (extracellular)
   Genes: NUDT4

1724. draw_prot_Q9NZK5
   58.9331 prot_pool => prot_Q9NZK5  (extracellular)
   Genes: ADA2

1725. draw_prot_Q9NZL6
   86.7006 prot_pool => prot_Q9NZL6  (extracellular)
   Genes: RGL1

1726. draw_prot_Q9NZL9
   37.5515 prot_pool => prot_Q9NZL9  (extracellular)
   Genes: MAT2B

1727. draw_prot_Q9P035
   43.159 prot_pool => prot_Q9P035  (extracellular)
   Genes: HACD3

1728. draw_prot_Q9P0J0
   16.6982 prot_pool => prot_Q9P0J0  (extracellular)
   Genes: NDUFA13

1729. draw_prot_Q9P0J1
   61.0535 prot_pool => prot_Q9P0J1  (extracellular)
   Genes: PDP1

1730. draw_prot_Q9P0L0
   27.893 prot_pool => prot_Q9P0L0  (extracellular)
   Genes: VAPA

1731. draw_prot_Q9P1U0
   13.9036 prot_pool => prot_Q9P1U0  (extracellular)
   Genes: POLR1H

1732. draw_prot_Q9P1W9
   34.1902 prot_pool => prot_Q9P1W9  (extracellular)
   Genes: PIM2

1733. draw_prot_Q9P1Z3
   86.0315 prot_pool => prot_Q9P1Z3  (extracellular)
   Genes: HCN3

1734. draw_prot_Q9P212
   258.712 prot_pool => prot_Q9P212  (extracellular)
   Genes: PLCE1

1735. draw_prot_Q9P289
   46.5283 prot_pool => prot_Q9P289  (extracellular)
   Genes: STK26

1736. draw_prot_Q9P2E5
   85.9477 prot_pool => prot_Q9P2E5  (extracellular)
   Genes: CHPF2

1737. draw_prot_Q9P2J5
   134.465 prot_pool => prot_Q9P2J5  (extracellular)
   Genes: LARS1

1738. draw_prot_Q9P2J9
   59.9776 prot_pool => prot_Q9P2J9  (extracellular)
   Genes: PDP2

1739. draw_prot_Q9P2K8
   186.909 prot_pool => prot_Q9P2K8  (extracellular)
   Genes: EIF2AK4

1740. draw_prot_Q9P2R7
   50.3168 prot_pool => prot_Q9P2R7  (extracellular)
   Genes: SUCLA2

1741. draw_prot_Q9P2T1
   37.874 prot_pool => prot_Q9P2T1  (extracellular)
   Genes: GMPR2

1742. draw_prot_Q9P2X0
   10.0936 prot_pool => prot_Q9P2X0  (extracellular)
   Genes: DPM3

1743. draw_prot_Q9UBC3
   95.7502 prot_pool => prot_Q9UBC3  (extracellular)
   Genes: DNMT3B

1744. draw_prot_Q9UBE8
   58.2826 prot_pool => prot_Q9UBE8  (extracellular)
   Genes: NLK

1745. draw_prot_Q9UBF8
   91.3782 prot_pool => prot_Q9UBF8  (extracellular)
   Genes: PI4KB

1746. draw_prot_Q9UBK5
   9.48914 prot_pool => prot_Q9UBK5  (extracellular)
   Genes: HCST

1747. draw_prot_Q9UBL6
   70.2933 prot_pool => prot_Q9UBL6  (extracellular)
   Genes: CPNE7

1748. draw_prot_Q9UBM1
   22.1337 prot_pool => prot_Q9UBM1  (extracellular)
   Genes: PEMT

1749. draw_prot_Q9UBM7
   54.4888 prot_pool => prot_Q9UBM7  (extracellular)
   Genes: DHCR7

1750. draw_prot_Q9UBQ0
   20.5055 prot_pool => prot_Q9UBQ0  (extracellular)
   Genes: VPS29

1751. draw_prot_Q9UBQ6
   37.4654 prot_pool => prot_Q9UBQ6  (extracellular)
   Genes: EXTL2

1752. draw_prot_Q9UBQ7
   35.668 prot_pool => prot_Q9UBQ7  (extracellular)
   Genes: GRHPR

1753. draw_prot_Q9UBR2
   33.8676 prot_pool => prot_Q9UBR2  (extracellular)
   Genes: CTSZ

1754. draw_prot_Q9UBS0
   53.4548 prot_pool => prot_Q9UBS0  (extracellular)
   Genes: RPS6KB2

1755. draw_prot_Q9UBT6
   98.8076 prot_pool => prot_Q9UBT6  (extracellular)
   Genes: POLK

1756. draw_prot_Q9UBV7
   37.4055 prot_pool => prot_Q9UBV7  (extracellular)
   Genes: B4GALT7

1757. draw_prot_Q9UDR5
   102.131 prot_pool => prot_Q9UDR5  (extracellular)
   Genes: AASS

1758. draw_prot_Q9UDW1
   7.30838 prot_pool => prot_Q9UDW1  (extracellular)
   Genes: UQCR10

1759. draw_prot_Q9UEE5
   46.5577 prot_pool => prot_Q9UEE5  (extracellular)
   Genes: STK17A

1760. draw_prot_Q9UEW8
   59.4736 prot_pool => prot_Q9UEW8  (extracellular)
   Genes: STK39

1761. draw_prot_Q9UF12
   58.8704 prot_pool => prot_Q9UF12  (extracellular)
   Genes: PRODH2

1762. draw_prot_Q9UG56
   46.6712 prot_pool => prot_Q9UG56  (extracellular)
   Genes: PISD

1763. draw_prot_Q9UGP5
   63.4819 prot_pool => prot_Q9UGP5  (extracellular)
   Genes: POLL

1764. draw_prot_Q9UHD2
   83.6411 prot_pool => prot_Q9UHD2  (extracellular)
   Genes: TBK1

1765. draw_prot_Q9UHG3
   56.6395 prot_pool => prot_Q9UHG3  (extracellular)
   Genes: PCYOX1

1766. draw_prot_Q9UHH9
   49.1853 prot_pool => prot_Q9UHH9  (extracellular)
   Genes: IP6K2

1767. draw_prot_Q9UHK6
   42.3864 prot_pool => prot_Q9UHK6  (extracellular)
   Genes: AMACR

1768. draw_prot_Q9UHN1
   54.9105 prot_pool => prot_Q9UHN1  (extracellular)
   Genes: POLG2

1769. draw_prot_Q9UHQ9
   34.0946 prot_pool => prot_Q9UHQ9  (extracellular)
   Genes: CYB5R1

1770. draw_prot_Q9UHY7
   28.9323 prot_pool => prot_Q9UHY7  (extracellular)
   Genes: ENOPH1

1771. draw_prot_Q9UI09
   17.1142 prot_pool => prot_Q9UI09  (extracellular)
   Genes: NDUFA12

1772. draw_prot_Q9UI12
   55.8825 prot_pool => prot_Q9UI12  (extracellular)
   Genes: ATP6V1H

1773. draw_prot_Q9UI17
   96.8097 prot_pool => prot_Q9UI17  (extracellular)
   Genes: DMGDH

1774. draw_prot_Q9UI32
   66.3222 prot_pool => prot_Q9UI32  (extracellular)
   Genes: GLS2

1775. draw_prot_Q9UIJ5
   42.0212 prot_pool => prot_Q9UIJ5  (extracellular)
   Genes: ZDHHC2

1776. draw_prot_Q9UIJ7
   25.5652 prot_pool => prot_Q9UIJ7  (extracellular)
   Genes: AK3

1777. draw_prot_Q9UJ14
   70.4665 prot_pool => prot_Q9UJ14  (extracellular)
   Genes: GGT7

1778. draw_prot_Q9UJ70
   37.3754 prot_pool => prot_Q9UJ70  (extracellular)
   Genes: NAGK

1779. draw_prot_Q9UJ83
   63.728 prot_pool => prot_Q9UJ83  (extracellular)
   Genes: HACL1

1780. draw_prot_Q9UJA2
   32.5931 prot_pool => prot_Q9UJA2  (extracellular)
   Genes: CRLS1

1781. draw_prot_Q9UKE5
   154.942 prot_pool => prot_Q9UKE5  (extracellular)
   Genes: TNIK

1782. draw_prot_Q9UKG9
   70.1777 prot_pool => prot_Q9UKG9  (extracellular)
   Genes: CROT

1783. draw_prot_Q9UKI8
   86.6989 prot_pool => prot_Q9UKI8  (extracellular)
   Genes: TLK1

1784. draw_prot_Q9UKK9
   24.3273 prot_pool => prot_Q9UKK9  (extracellular)
   Genes: NUDT5

1785. draw_prot_Q9UKM7
   79.5791 prot_pool => prot_Q9UKM7  (extracellular)
   Genes: MAN1B1

1786. draw_prot_Q9UKU7
   45.0694 prot_pool => prot_Q9UKU7  (extracellular)
   Genes: ACAD8

1787. draw_prot_Q9UKX7
   50.1435 prot_pool => prot_Q9UKX7  (extracellular)
   Genes: NUP50

1788. draw_prot_Q9UL54
   138.251 prot_pool => prot_Q9UL54  (extracellular)
   Genes: TAOK2

1789. draw_prot_Q9ULC5
   75.99 prot_pool => prot_Q9ULC5  (extracellular)
   Genes: ACSL5

1790. draw_prot_Q9ULC8
   81.4424 prot_pool => prot_Q9ULC8  (extracellular)
   Genes: ZDHHC8

1791. draw_prot_Q9ULV0
   213.67 prot_pool => prot_Q9ULV0  (extracellular)
   Genes: MYO5B

1792. draw_prot_Q9UM73
   176.441 prot_pool => prot_Q9UM73  (extracellular)
   Genes: ALK

1793. draw_prot_Q9UMN6
   293.514 prot_pool => prot_Q9UMN6  (extracellular)
   Genes: KMT2B

1794. draw_prot_Q9UNA4
   83.0052 prot_pool => prot_Q9UNA4  (extracellular)
   Genes: POLI

1795. draw_prot_Q9UNH5
   66.5733 prot_pool => prot_Q9UNH5  (extracellular)
   Genes: CDC14A

1796. draw_prot_Q9UNI6
   37.6871 prot_pool => prot_Q9UNI6  (extracellular)
   Genes: DUSP12

1797. draw_prot_Q9UNP4
   47.9893 prot_pool => prot_Q9UNP4  (extracellular)
   Genes: ST3GAL5

1798. draw_prot_Q9UNU6
   58.0679 prot_pool => prot_Q9UNU6  (extracellular)
   Genes: CYP8B1

1799. draw_prot_Q9UNW1
   55.0508 prot_pool => prot_Q9UNW1  (extracellular)
   Genes: MINPP1

1800. draw_prot_Q9UP65
   60.9381 prot_pool => prot_Q9UP65  (extracellular)
   Genes: PLA2G4C

1801. draw_prot_Q9UPQ8
   59.2673 prot_pool => prot_Q9UPQ8  (extracellular)
   Genes: DOLK

1802. draw_prot_Q9UPQ9
   194.001 prot_pool => prot_Q9UPQ9  (extracellular)
   Genes: TNRC6B

1803. draw_prot_Q9UPR0
   125.864 prot_pool => prot_Q9UPR0  (extracellular)
   Genes: PLCL2

1804. draw_prot_Q9UPS6
   212.802 prot_pool => prot_Q9UPS6  (extracellular)
   Genes: SETD1B

1805. draw_prot_Q9UPZ9
   71.4263 prot_pool => prot_Q9UPZ9  (extracellular)
   Genes: CILK1

1806. draw_prot_Q9UQ07
   48.0135 prot_pool => prot_Q9UQ07  (extracellular)
   Genes: MOK

1807. draw_prot_Q9UQ16
   97.7454 prot_pool => prot_Q9UQ16  (extracellular)
   Genes: DNM3

1808. draw_prot_Q9UQ49
   48.2516 prot_pool => prot_Q9UQ49  (extracellular)
   Genes: NEU3

1809. draw_prot_Q9UQ53
   63.1979 prot_pool => prot_Q9UQ53  (extracellular)
   Genes: MGAT4B

1810. draw_prot_Q9UQ88
   91.3606 prot_pool => prot_Q9UQ88  (extracellular)
   Genes: CDK11A

1811. draw_prot_Q9Y216
   75.832 prot_pool => prot_Q9Y216  (extracellular)
   Genes: MTMR7

1812. draw_prot_Q9Y217
   71.9672 prot_pool => prot_Q9Y217  (extracellular)
   Genes: MTMR6

1813. draw_prot_Q9Y223
   79.2741 prot_pool => prot_Q9Y223  (extracellular)
   Genes: GNE

1814. draw_prot_Q9Y227
   70.2547 prot_pool => prot_Q9Y227  (extracellular)
   Genes: ENTPD4

1815. draw_prot_Q9Y234
   42.4787 prot_pool => prot_Q9Y234  (extracellular)
   Genes: LIPT1

1816. draw_prot_Q9Y243
   55.7739 prot_pool => prot_Q9Y243  (extracellular)
   Genes: AKT3

1817. draw_prot_Q9Y253
   78.4128 prot_pool => prot_Q9Y253  (extracellular)
   Genes: POLH

1818. draw_prot_Q9Y259
   45.271 prot_pool => prot_Q9Y259  (extracellular)
   Genes: CHKB

1819. draw_prot_Q9Y274
   38.2132 prot_pool => prot_Q9Y274  (extracellular)
   Genes: ST3GAL6

1820. draw_prot_Q9Y278
   41.5007 prot_pool => prot_Q9Y278  (extracellular)
   Genes: HS3ST2

1821. draw_prot_Q9Y285
   57.5631 prot_pool => prot_Q9Y285  (extracellular)
   Genes: FARSA

1822. draw_prot_Q9Y2A9
   42.5339 prot_pool => prot_Q9Y2A9  (extracellular)
   Genes: B3GNT3

1823. draw_prot_Q9Y2B2
   28.5311 prot_pool => prot_Q9Y2B2  (extracellular)
   Genes: PIGL

1824. draw_prot_Q9Y2C2
   47.6725 prot_pool => prot_Q9Y2C2  (extracellular)
   Genes: UST

1825. draw_prot_Q9Y2C3
   36.1888 prot_pool => prot_Q9Y2C3  (extracellular)
   Genes: B3GALT5

1826. draw_prot_Q9Y2D0
   36.4334 prot_pool => prot_Q9Y2D0  (extracellular)
   Genes: CA5B

1827. draw_prot_Q9Y2E5
   113.978 prot_pool => prot_Q9Y2E5  (extracellular)
   Genes: MAN2B2

1828. draw_prot_Q9Y2H1
   54.0022 prot_pool => prot_Q9Y2H1  (extracellular)
   Genes: STK38L

1829. draw_prot_Q9Y2H2
   128.406 prot_pool => prot_Q9Y2H2  (extracellular)
   Genes: INPP5F

1830. draw_prot_Q9Y2H9
   170.676 prot_pool => prot_Q9Y2H9  (extracellular)
   Genes: MAST1

1831. draw_prot_Q9Y2I7
   237.134 prot_pool => prot_Q9Y2I7  (extracellular)
   Genes: PIKFYVE

1832. draw_prot_Q9Y2K2
   139.979 prot_pool => prot_Q9Y2K2  (extracellular)
   Genes: SIK3

1833. draw_prot_Q9Y2P5
   75.3846 prot_pool => prot_Q9Y2P5  (extracellular)
   Genes: SLC27A5

1834. draw_prot_Q9Y2Q0
   131.368 prot_pool => prot_Q9Y2Q0  (extracellular)
   Genes: ATP8A1

1835. draw_prot_Q9Y2Q3
   25.4967 prot_pool => prot_Q9Y2Q3  (extracellular)
   Genes: GSTK1

1836. draw_prot_Q9Y2R2
   91.7039 prot_pool => prot_Q9Y2R2  (extracellular)
   Genes: PTPN22

1837. draw_prot_Q9Y2S2
   35.419 prot_pool => prot_Q9Y2S2  (extracellular)
   Genes: CRYL1

1838. draw_prot_Q9Y2T4
   51.5145 prot_pool => prot_Q9Y2T4  (extracellular)
   Genes: PPP2R2C

1839. draw_prot_Q9Y2U5
   69.7404 prot_pool => prot_Q9Y2U5  (extracellular)
   Genes: MAP3K2

1840. draw_prot_Q9Y2Y1
   12.3359 prot_pool => prot_Q9Y2Y1  (extracellular)
   Genes: POLR3K

1841. draw_prot_Q9Y2Z9
   50.8696 prot_pool => prot_Q9Y2Z9  (extracellular)
   Genes: COQ6

1842. draw_prot_Q9Y303
   43.7476 prot_pool => prot_Q9Y303  (extracellular)
   Genes: AMDHD2

1843. draw_prot_Q9Y305
   49.9013 prot_pool => prot_Q9Y305  (extracellular)
   Genes: ACOT9

1844. draw_prot_Q9Y315
   35.2304 prot_pool => prot_Q9Y315  (extracellular)
   Genes: DERA

1845. draw_prot_Q9Y371
   40.7959 prot_pool => prot_Q9Y371  (extracellular)
   Genes: SH3GLB1

1846. draw_prot_Q9Y397
   40.9152 prot_pool => prot_Q9Y397  (extracellular)
   Genes: ZDHHC9

1847. draw_prot_Q9Y3D8
   20.0612 prot_pool => prot_Q9Y3D8  (extracellular)
   Genes: AK6

1848. draw_prot_Q9Y3L3
   75.713 prot_pool => prot_Q9Y3L3  (extracellular)
   Genes: SH3BP1

1849. draw_prot_Q9Y463
   69.1976 prot_pool => prot_Q9Y463  (extracellular)
   Genes: DYRK1B

1850. draw_prot_Q9Y487
   98.0812 prot_pool => prot_Q9Y487  (extracellular)
   Genes: ATP6V0A2

1851. draw_prot_Q9Y4C5
   57.8569 prot_pool => prot_Q9Y4C5  (extracellular)
   Genes: CHST2

1852. draw_prot_Q9Y4K4
   95.039 prot_pool => prot_Q9Y4K4  (extracellular)
   Genes: MAP4K5

1853. draw_prot_Q9Y530
   17.0245 prot_pool => prot_Q9Y530  (extracellular)
   Genes: OARD1

1854. draw_prot_Q9Y535
   22.9176 prot_pool => prot_Q9Y535  (extracellular)
   Genes: POLR3H

1855. draw_prot_Q9Y5B0
   104.399 prot_pool => prot_Q9Y5B0  (extracellular)
   Genes: CTDP1

1856. draw_prot_Q9Y5B8
   42.4913 prot_pool => prot_Q9Y5B8  (extracellular)
   Genes: NME7

1857. draw_prot_Q9Y5K8
   28.2625 prot_pool => prot_Q9Y5K8  (extracellular)
   Genes: ATP6V1D

1858. draw_prot_Q9Y5L3
   53.6651 prot_pool => prot_Q9Y5L3  (extracellular)
   Genes: ENTPD2

1859. draw_prot_Q9Y5P4
   70.8341 prot_pool => prot_Q9Y5P4  (extracellular)
   Genes: CERT1

1860. draw_prot_Q9Y5P6
   39.8341 prot_pool => prot_Q9Y5P6  (extracellular)
   Genes: GMPPB

1861. draw_prot_Q9Y5P8
   65.0602 prot_pool => prot_Q9Y5P8  (extracellular)
   Genes: ENSG00000167393

1862. draw_prot_Q9Y5Q0
   51.1446 prot_pool => prot_Q9Y5Q0  (extracellular)
   Genes: FADS3

1863. draw_prot_Q9Y5S2
   194.314 prot_pool => prot_Q9Y5S2  (extracellular)
   Genes: CDC42BPB

1864. draw_prot_Q9Y5Z9
   36.831 prot_pool => prot_Q9Y5Z9  (extracellular)
   Genes: UBIAD1

1865. draw_prot_Q9Y600
   55.0228 prot_pool => prot_Q9Y600  (extracellular)
   Genes: CSAD

1866. draw_prot_Q9Y617
   40.4223 prot_pool => prot_Q9Y617  (extracellular)
   Genes: PSAT1

1867. draw_prot_Q9Y662
   43.3239 prot_pool => prot_Q9Y662  (extracellular)
   Genes: HS3ST3B1

1868. draw_prot_Q9Y663
   44.8993 prot_pool => prot_Q9Y663  (extracellular)
   Genes: HS3ST3A1

1869. draw_prot_Q9Y672
   58.1801 prot_pool => prot_Q9Y672  (extracellular)
   Genes: ALG6

1870. draw_prot_Q9Y673
   36.9458 prot_pool => prot_Q9Y673  (extracellular)
   Genes: ALG5

1871. draw_prot_Q9Y6A9
   11.8047 prot_pool => prot_Q9Y6A9  (extracellular)
   Genes: SPCS1

1872. draw_prot_Q9Y6E0
   49.3075 prot_pool => prot_Q9Y6E0  (extracellular)
   Genes: STK24

1873. draw_prot_Q9Y6J8
   35.8179 prot_pool => prot_Q9Y6J8  (extracellular)
   Genes: STYXL1

1874. draw_prot_Q9Y6K0
   46.5531 prot_pool => prot_Q9Y6K0  (extracellular)
   Genes: CEPT1

1875. draw_prot_Q9Y6M4
   51.388 prot_pool => prot_Q9Y6M4  (extracellular)
   Genes: CSNK1G3

1876. draw_prot_Q9Y6M9
   21.8307 prot_pool => prot_Q9Y6M9  (extracellular)
   Genes: NDUFB9

1877. draw_prot_Q9Y6R4
   181.683 prot_pool => prot_Q9Y6R4  (extracellular)
   Genes: MAP3K4

1878. draw_prot_Q9Y6T7
   90.5944 prot_pool => prot_Q9Y6T7  (extracellular)
   Genes: DGKB

1879. draw_prot_Q9Y6W6
   52.6417 prot_pool => prot_Q9Y6W6  (extracellular)
   Genes: DUSP10